Cardiolipin Biosynthesis CL(22:5(4Z,7Z,10Z,13Z,16Z)/20:4(5Z,8Z,11Z,14Z)/22:6(4Z,7Z,10Z,13Z,16Z,19Z)/20:5(5Z,8Z,11Z,14Z,17Z)) (SMP0251005)

Organism: Homo sapiens
Category: Metabolite Pathway / Metabolic

Summary
Cardiolipin (CL) is an important component of the inner mitochondrial membrane where it constitutes about 20% of the total lipid composition. It is essential for the optimal function of numerous enzymes that are involved in mitochondrial energy metabolism (Wikipedia). Cardiolipin biosynthesis occurs mainly in the mitochondria, but there also exists an alternative synthesis route for CDP-diacylglycerol that takes place in the endoplasmic reticulum. This second route may supplement this pathway. All membrane-localized enzymes are coloured dark green in the image. First, dihydroxyacetone phosphate (or glycerone phosphate) from glycolysis is used by the cytosolic enzyme glycerol-3-phosphate dehydrogenase [NAD(+)] to synthesize sn-glycerol 3-phosphate. Second, the mitochondrial outer membrane enzyme glycerol-3-phosphate acyltransferase esterifies an acyl-group to the sn-1 position of sn-glycerol 3-phosphate to form 1-acyl-sn-glycerol 3-phosphate (lysophosphatidic acid or LPA). Third, the enzyme 1-acyl-sn-glycerol-3-phosphate acyltransferase converts LPA into phosphatidic acid (PA or 1,2-diacyl-sn-glycerol 3-phosphate) by esterifying an acyl-group to the sn-2 position of the glycerol backbone. PA is then transferred to the inner mitochondrial membrane to continue cardiolipin synthesis. Fourth, magnesium-dependent phosphatidate cytidylyltransferase catalyzes the conversion of PA into CDP-diacylglycerol. Fifth, CDP-diacylglycerol--glycerol-3-phosphate 3-phosphatidyltransferase synthesizes phosphatidylglycerophosphate (PGP). Sixth, phosphatidylglycerophosphatase and protein-tyrosine phosphatase dephosphorylates PGP to form phosphatidylglycerol (PG). Last, cardiolipin synthase catalyzes the synthesis of cardiolipin by transferring a phosphatidyl group from a second CDP-diacylglycerol to PG. It requires a divalent metal cation cofactor.

Reactions among these elements
1. Dihydroxyacetone phosphate + NADH => Glycerol 3-phosphate + NAD; catalysed by Glycerol-3-phosphate dehydrogenase [NAD(+)], cytoplasmic (GPD1)
2. Osbondoyl-CoA + Glycerol 3-phosphate => Coenzyme A + LysoPA(22:5(4Z,7Z,10Z,13Z,16Z)/0:0); catalysed by Glycerol-3-phosphate acyltransferase (GPAM)
3. LysoPA(22:5(4Z,7Z,10Z,13Z,16Z)/0:0) + Arachidonyl-CoA => PA(22:5(4Z,7Z,10Z,13Z,16Z)/20:4(5Z,8Z,11Z,14Z)) + Coenzyme A; catalysed by 1-Acyl-sn-glycerol-3-phosphate acyltransferase epsilon (AGPAT5)
4. Cytidine triphosphate + PA(22:5(4Z,7Z,10Z,13Z,16Z)/20:4(5Z,8Z,11Z,14Z)) => Pyrophosphate + CDP-DG(22:5(4Z,7Z,10Z,13Z,16Z)/20:4(5Z,8Z,11Z,14Z)); catalysed by Phosphatidate cytidylyltransferase 2 (CDS2)
5. CDP-DG(22:5(4Z,7Z,10Z,13Z,16Z)/20:4(5Z,8Z,11Z,14Z)) + Glycerol 3-phosphate => PGP(22:5(4Z,7Z,10Z,13Z,16Z)/20:4(5Z,8Z,11Z,14Z)) + Cytidine monophosphate; catalysed by CDP-diacylglycerol--glycerol-3-phosphate 3-phosphatidyltransferase, mitochondrial (PGS1)

Proteins
Glycerol-3-phosphate dehydrogenase [NAD(+)], cytoplasmic (GPD1, P21695); 1-Acyl-sn-glycerol-3-phosphate acyltransferase epsilon (AGPAT5, Q9NUQ2); Phosphatidate cytidylyltransferase 2 (CDS2, O95674); CDP-diacylglycerol--glycerol-3-phosphate 3-phosphatidyltransferase, mitochondrial (PGS1, Q32NB8); Phosphatidylglycerophosphatase and protein-tyrosine phosphatase 1 (PTPMT1, Q8WUK0); Cardiolipin synthase (CRLS1, Q9UJA2); Glycerol-3-phosphate acyltransferase

Genes in the diagram
GPAM

Metabolites
Arachidonyl-CoA; CDP-DG(22:5(4Z,7Z,10Z,13Z,16Z)/20:4(5Z,8Z,11Z,14Z)); Coenzyme A; Cytidine monophosphate; Cytidine triphosphate; Dihydroxyacetone phosphate; Glycerol 3-phosphate; Hydrogen Ion; LysoPA(22:5(4Z,7Z,10Z,13Z,16Z)/0:0); NAD; NADH; Osbondoyl-CoA; PA(22:5(4Z,7Z,10Z,13Z,16Z)/20:4(5Z,8Z,11Z,14Z)); PG(16:0/16:0); PGP(22:5(4Z,7Z,10Z,13Z,16Z)/20:4(5Z,8Z,11Z,14Z)); Phosphate; Pyrophosphate; Water

References
PMID 16678169, PMID 21173190, PMID 22409430, PMID 18238778, PMID 16460752, PMID 24549054, PMID 7772607, PMID 14702039, PMID 17974005